One subsystem of Lactobacillus hokkaidonensis LOOC260 (Tjmoutinho/Lactobacillus), a genome-scale metabolic model of Paucilactobacillus hokkaidonensis JCM 18461: 7 reactions and 5 genes.
The model file names no subsystems; reactions are grouped by the subsystem or pathway that their identifiers have in BiGG, VMH, KEGG or MetaCyc, so a group may be only a fragment of its pathway.

1. D-erythrose 4-phosphate:NAD+ oxidoreductase, EC 1.2.1.72
   H2O + NAD + D-Erythrose4-phosphate → NADH + 2 H+ + 4-Phosphoerythronate  (cytosol)
   Genes: 1193095_._6_._peg_._1601

2. ATP:pyridoxal 5'-phosphotransferase, EC 2.7.1.35
   ATP + Pyridoxal ⇌ ADP + Pyridoxal phosphate + H+  (cytosol)
   Genes: 1193095_._6_._peg_._151 or 1193095_._6_._peg_._1873

3. O-Phospho-4-hydroxy-L-threonine phospho-lyase (adding water), EC 4.2.3.1
   H2O + 4-(Phosphonooxy)-threonine → Phosphate + 4-Hydroxy-L-threonine  (cytosol)
   Genes: 1193095_._6_._peg_._1870

4. ATP:pyridoxine 5'-phosphotransferase, EC 2.7.1.-, 2.7.1.35
   ATP + Pyridoxol ⇌ ADP + H+ + Pyridoxine phosphate  (cytosol)
   Genes: 1193095_._6_._peg_._151 or 1193095_._6_._peg_._1873

5. ATP:pyridoxal 5'-phosphotransferase, EC 2.7.1.35
   ATP + PM ⇌ ADP + H+ + Pyridoxamine phosphate  (cytosol)
   Genes: 1193095_._6_._peg_._151 or 1193095_._6_._peg_._1873

6. O-Phospho-4-hydroxy-L-threonine:2-oxoglutarate aminotransferase, EC 2.6.1.52
   2-Oxoglutarate + 4-(Phosphonooxy)-threonine ⇌ L-Glutamate + 2-Oxo-3-hydroxy-4-phosphobutanoate  (cytosol)
   Genes: 1193095_._6_._peg_._1885

7. Pyridoxal 5-phosphate synthase
   L-Glutamine + Glyceraldehyde3-phosphate + D-Ribulose5-phosphate → 3 H2O + Phosphate + Pyridoxal phosphate + L-Glutamate + H+  (cytosol)

Genes: 1193095_._6_._peg_._1601, 1193095_._6_._peg_._151, 1193095_._6_._peg_._1873, 1193095_._6_._peg_._1870, 1193095_._6_._peg_._1885

Subsystem: Vitamin B6 metabolism